A KEGG organism pathway
Organism: Psychrobacillus sp. INOP01 (Prokaryotes > Bacteria > Bacilli > Psychrobacillus)
Genes are placed on KEGG's reference pathway by orthology. The organism may not use every step.

[Reaction sequence 1]
1) Phosphatidate => CDP-diacylglycerol. CTP + Phosphatidate <=> Diphosphate + CDP-diacylglycerol (R01799, EC 2.7.7.41). Catalysed by phosphatidate cytidylyltransferase: KD050_17795.
2) CDP-diacylglycerol => Phosphatidylserine. CDP-diacylglycerol + L-Serine <=> CMP + Phosphatidylserine (R01800, EC 2.7.8.8). Catalysed by CDP-diacylglycerol---serine O-phosphatidyltransferase: pssA (KD050_02465).
3) Phosphatidylserine => Phosphatidylethanolamine. Phosphatidylserine <=> Phosphatidylethanolamine + CO2 (R02055, EC 4.1.1.65). Catalysed by phosphatidylserine decarboxylase: KD050_02460.

[Further reactions]
* 1,2-Diacyl-sn-glycerol => Phosphatidate. ATP + 1,2-Diacyl-sn-glycerol <=> ADP + Phosphatidate (R02240, EC 2.7.1.107). Catalysed by diacylglycerol kinase (ATP): KD050_06800.
* sn-Glycero-3-phosphocholine => sn-Glycerol 3-phosphate + Choline. sn-Glycero-3-phosphocholine + H2O <=> Choline + sn-Glycerol 3-phosphate (R01030, EC 3.1.4.46). Catalysed by glycerophosphoryl diester phosphodiesterase: KD050_01830, KD050_11585, KD050_13845, KD050_17035.
* sn-Glycerol 3-phosphate <=> Glycerone phosphate. sn-Glycerol 3-phosphate + NAD+ <=> Glycerone phosphate + NADH + H+ (R00842, EC 1.1.1.94). Catalysed by glycerol-3-phosphate dehydrogenase (NAD(P)+): KD050_19355.
* 1-Acyl-sn-glycerol 3-phosphate => Phosphatidate. Phosphatidate + CoA <=> 1-Acyl-sn-glycerol 3-phosphate + Acyl-CoA (R02241, EC 2.3.1.51). Catalysed by 1-acyl-sn-glycerol-3-phosphate acyltransferase: KD050_19340.
* sn-Glycerol 3-phosphate <=> Glycerone phosphate. sn-Glycerol 3-phosphate + NADP+ <=> Glycerone phosphate + NADPH + H+ (R00844, EC 1.1.1.94). Catalysed by glycerol-3-phosphate dehydrogenase (NAD(P)+): KD050_19355.
* sn-Glycerol 3-phosphate <=> Glycerone phosphate. sn-Glycerol 3-phosphate + FAD <=> Glycerone phosphate + FADH2 (R00848, EC 1.1.5.3). Catalysed by glycerol-3-phosphate dehydrogenase: KD050_19020.
* sn-Glycerol 3-phosphate => 1-Acyl-sn-glycerol 3-phosphate. Acyl phosphate + sn-Glycerol 3-phosphate <=> 1-Acyl-sn-glycerol 3-phosphate + Orthophosphate (R12241, EC 2.3.1.275). Catalysed by acyl phosphate:glycerol-3-phosphate acyltransferase: plsY (KD050_00545), KD050_11885, plsY (KD050_18670).
* Ethanolamine <=> Acetaldehyde. Ethanolamine <=> Acetaldehyde + Ammonia (R00749, EC 4.3.1.7). Catalysed by ethanolamine ammonia-lyase large subunit: KD050_10230; ethanolamine ammonia-lyase small subunit: eutC (KD050_10225).
* sn-Glycero-3-phosphoethanolamine => Ethanolamine + sn-Glycerol 3-phosphate. sn-Glycero-3-phosphoethanolamine + H2O <=> Ethanolamine + sn-Glycerol 3-phosphate (R01470, EC 3.1.4.46). Catalysed by glycerophosphoryl diester phosphodiesterase: KD050_01830, KD050_11585, KD050_13845, KD050_17035.
* CDP-diacylglycerol => Phosphatidylglycerophosphate. CDP-diacylglycerol + sn-Glycerol 3-phosphate <=> CMP + Phosphatidylglycerophosphate (R01801, EC 2.7.8.5). Catalysed by CDP-diacylglycerol---glycerol-3-phosphate 3-phosphatidyltransferase: pgsA (KD050_17960).
* Phosphatidylglycerophosphate => Phosphatidylglycerol. Phosphatidylglycerophosphate + H2O <=> Phosphatidylglycerol + Orthophosphate (R02029, EC 3.1.3.27). Catalysed by phosphatidylglycerophosphatase: KD050_02455; phosphatidylglycerophosphatase B: KD050_08580.
* Phosphatidylglycerol => Cardiolipin. 2 Phosphatidylglycerol <=> Cardiolipin + Glycerol (R07390, EC 2.7.8.-). Catalysed by cardiolipin synthase A/B: cls (KD050_08310).

[Other genes on the map]
* KD050_03910: alpha/beta hydrolase [K01048; EC 3.1.1.5]

This pathway is Glycerophospholipid metabolism - Psychrobacillus sp. INOP01.
KEGG pathway psyb00564
Class: Metabolism > Lipid metabolism

[Modules complete in this genome]
* Phosphatidylethanolamine (PE) biosynthesis, PA => PS => PE (M00093)
